Hyphomicrobium-nitrativorans (paromita98/RECONSTRUCTION-OF-GENOME-SCALE-METABOLIC-MODEL): pyruvate fermentation to butanol II (engineered)
Organism: Hyphomicrobium nitrativorans
24 reactions and 5 genes.

1. Acetyl-CoA:acetyl-CoA C-acetyltransferase, EC 2.3.1.9
   2 Acetyl-CoA <=> CoA + Acetoacetyl-CoA  (cytosol)
   Genes: NC_022997_1_2401796_2400630 or NC_022997_1_627319_626147 or NC_022997_1_964539_965708

2. (S)-3-Hydroxybutanoyl-CoA:NAD+ oxidoreductase, EC 1.1.1.35
   NAD + (S)-3-Hydroxybutyryl-CoA <=> H+ + NADH + Acetoacetyl-CoA  (cytosol)
   Genes: NC_022997_1_2403866_2401920

3. butanoyl-CoA:acetyl-CoA C-butanoyltransferase, EC 2.3.1.9, 2.3.1.16
   Acetyl-CoA + Butyryl-CoA <=> CoA + 3-Oxohexanoyl-CoA  (cytosol)
   Genes: NC_022997_1_2401796_2400543

4. (S)-Hydroxyhexanoyl-CoA:NAD+ oxidoreductase, EC 1.1.1.35
   NAD + (S)-Hydroxyhexanoyl-CoA <=> H+ + NADH + 3-Oxohexanoyl-CoA  (cytosol)
   Genes: NC_022997_1_2403866_2401920

5. (S)-3-Hydroxybutanoyl-CoA hydro-lyase, EC 4.2.1.55
   (S)-3-Hydroxybutyryl-CoA <=> H2O + Crotonyl-CoA  (cytosol)

6. (3R)-3-Hydroxybutanoyl-CoA hydro-lyase, EC 4.2.1.55
   (R)-3-Hydroxybutanoyl-CoA <=> H2O + Crotonyl-CoA  (cytosol)

7. rxn03874, EC 4.2.1.55
   H+ + H2O + Crotonyl-CoA <=> 3-Hydroxybutanoyl-CoA  (cytosol)

8. (S)-3-Hydroxyhexadecanoyl-CoA:NAD+ oxidoreductase, EC 1.1.1.35
   NAD + (S)-3-Hydroxyhexadecanoyl-CoA <=> H+ + NADH + 3-Oxopalmitoyl-CoA  (cytosol)
   Genes: NC_022997_1_2403866_2401920

9. (S)-3-Hydroxydodecanoyl-CoA:NAD+ oxidoreductase, EC 1.1.1.35
   NAD + (S)-3-Hydroxydodecanoyl-CoA <=> H+ + NADH + 3-Oxododecanoyl-CoA  (cytosol)
   Genes: NC_022997_1_2403866_2401920

10. (S)-Hydroxydecanoyl-CoA:NAD+ oxidoreductase, EC 1.1.1.35
   NAD + (S)-Hydroxydecanoyl-CoA <=> H+ + NADH + 3-Oxodecanoyl-CoA  (cytosol)
   Genes: NC_022997_1_2403866_2401920

11. (S)-Hydroxyoctanoyl-CoA:NAD+ oxidoreductase, EC 1.1.1.35
   NAD + (S)-Hydroxyoctanoyl-CoA <=> H+ + NADH + 3-Oxooctanoyl-CoA  (cytosol)
   Genes: NC_022997_1_2403866_2401920

12. 3alpha,7alpha,24-trihydroxy-5beta-cholestanoyl-CoA:NAD+ oxidoreductase, EC 1.1.1.35
   NAD + 3alpha,7alpha,24-Trihydroxy-5beta-cholestanoyl-CoA <=> H+ + NADH + 3alpha,7alpha-Dihydroxy-5beta-24-oxocholestanoyl-CoA  (cytosol)
   Genes: NC_022997_1_2403866_2401920

13. 3alpha,7alpha,12alpha,24-tetrahydroxy-5beta-cholestanoyl-CoA:NAD+ oxidoreductase, EC 1.1.1.35
   NAD + 3alpha,7alpha,12alpha,24-Tetrahydroxy-5beta-cholestanoyl-CoA <=> H+ + NADH + 3alpha,7alpha,12alpha-Trihydroxy-5beta-24-oxocholestanoyl-CoA  (cytosol)
   Genes: NC_022997_1_2403866_2401920

14. 3alpha,7alpha,12alpha,24-tetrahydroxy-5beta-cholestanoyl-CoA:NAD+ oxidoreductase, EC 1.1.1.35
   NAD + (24R,25R)-3alpha,7alpha,12alpha,24-Tetrahydroxy-5beta-cholestan-26- oyl-CoA <=> H+ + NADH + 3alpha,7alpha,12alpha-Trihydroxy-5beta-24-oxocholestanoyl-CoA  (cytosol)
   Genes: NC_022997_1_2403866_2401920

15. (3S)-3-Hydroxyacyl-CoA:NAD+ oxidoreductase, EC 1.1.1.35
   NAD + (Hydroxymethylphenyl)succinyl-CoA <=> H+ + NADH + Benzoylsuccinyl-CoA  (cytosol)
   Genes: NC_022997_1_2403866_2401920

16. (S)-3-hydroxyacyl-CoA:NAD+ oxidoreductase, EC 1.1.1.35
   H+ + NADH + 3-Oxoadipyl-CoA => NAD + (3S)-3-Hydroxyadipyl-CoA  (cytosol)
   Genes: NC_022997_1_2403866_2401920

17. (3S)-3-Hydroxyacyl-CoA:NAD+ oxidoreductase, EC 1.1.1.35
   NAD + (S)-3-Hydroxyacyl-CoA <=> H+ + NADH + 3-Oxoacyl-CoA  (cytosol)
   Genes: NC_022997_1_2403866_2401920

18. (S)-3-Hydroxytetradecanoyl-CoA:NAD+ oxidoreductase, EC 1.1.1.35
   H+ + NADH + 3-Oxotetradecanoyl-CoA => NAD + (S)-3-Hydroxytetradecanoyl-CoA  (cytosol)
   Genes: NC_022997_1_2403866_2401920

19. rxn07680, EC 1.1.1.35
   NAD + 3-Hydroxy-OPC8-CoA <=> H+ + NADH + 3-Oxo-OPC8-CoA  (cytosol)
   Genes: NC_022997_1_2403866_2401920

20. rxn07684, EC 1.1.1.35
   NAD + 3-Hydroxy-OPC6-CoA <=> H+ + NADH + 3-Oxo-OPC6-CoA  (cytosol)
   Genes: NC_022997_1_2403866_2401920

21. rxn07688, EC 1.1.1.35
   NAD + 3-Hydroxy-OPC4-CoA <=> H+ + NADH + 3-Oxo-OPC4-CoA  (cytosol)
   Genes: NC_022997_1_2403866_2401920

22. 3-hydroxy-5-methylhex-4-enoyl-CoA:NAD+ oxidoreductase, EC 1.1.1.35
   NAD + 3-Hydroxy-5-methylhex-4-enoyl-CoA <=> H+ + NADH + 5-Methyl-3-oxo-4-hexenoyl-CoA  (cytosol)
   Genes: NC_022997_1_2403866_2401920

23. 3-hydroxyacyl-CoA dehydrogenase (3-oxooctadecanoyl-CoA), EC 1.1.1.35
   NAD + (S)-3-Hydroxyoctadecanoyl-CoA => H+ + NADH + 3-Oxostearoyl-CoA  (cytosol)
   Genes: NC_022997_1_2403866_2401920

24. 3-Hydroxy-2-methylpropanoate:NAD+ oxidoreductase, EC 1.1.1.35
   NAD + (2R)-3-hydroxy-2-methylpropanoate <=> H+ + NADH + (2S)-2-methyl-3-oxopropanoate  (cytosol)
   Genes: NC_022997_1_2403866_2401920